A KEGG organism pathway
Organism: Ammonifex degensii (Prokaryotes > Bacteria > Clostridia > Ammonifex) (part 1 of 5)
Derived from the reference map by orthology, which does not show that the pathway is active here.

Reaction sequence 1:
Step 1: Acetyl-[acyl-carrier protein] + Malonyl-[acyl-carrier protein] <=> Acetoacetyl-[acp]. Acetyl-[acyl-carrier protein] + Malonyl-[acyl-carrier protein] <=> Acetoacetyl-[acp] + CO2 + Acyl-carrier protein (R04355, EC 2.3.1.179). Catalysed by 3-oxoacyl-[acyl-carrier-protein] synthase II: Adeg_0960.
Step 2: Acetoacetyl-[acp] <=> (3R)-3-Hydroxybutanoyl-[acyl-carrier protein]. (3R)-3-Hydroxybutanoyl-[acyl-carrier protein] + NADP+ <=> Acetoacetyl-[acp] + NADPH + H+ (R04533, EC 1.1.1.100). Catalysed by 3-oxoacyl-[acyl-carrier protein] reductase: Adeg_0287, Adeg_0958.
Step 3: (3R)-3-Hydroxybutanoyl-[acyl-carrier protein] <=> But-2-enoyl-[acyl-carrier protein]. (3R)-3-Hydroxybutanoyl-[acyl-carrier protein] <=> But-2-enoyl-[acyl-carrier protein] + H2O (R04428, EC 4.2.1.59). Catalysed by 3-hydroxyacyl-[acyl-carrier-protein] dehydratase: Adeg_1972.
Step 4: But-2-enoyl-[acyl-carrier protein] <=> Butyryl-[acp]. Butyryl-[acp] + NAD+ <=> But-2-enoyl-[acyl-carrier protein] + NADH + H+ (R04429, EC 1.3.1.9). Catalysed by enoyl-[acyl-carrier protein] reductase I: Adeg_0903. Alternatively: Butyryl-[acp] + NADP+ <=> But-2-enoyl-[acyl-carrier protein] + NADPH + H+ (R04430, EC 1.3.1.10). Catalysed by enoyl-[acyl-carrier protein] reductase I: Adeg_0903.
Step 5: Butyryl-[acp] + Malonyl-[acyl-carrier protein] <=> 3-Oxohexanoyl-[acp]. Butyryl-[acp] + Malonyl-[acyl-carrier protein] <=> 3-Oxohexanoyl-[acp] + CO2 + Acyl-carrier protein (R04952, EC 2.3.1.179). Catalysed by 3-oxoacyl-[acyl-carrier-protein] synthase II: Adeg_0960.
Step 6: 3-Oxohexanoyl-[acp] <=> (3R)-3-Hydroxyhexanoyl-[acyl-carrier protein]. (3R)-3-Hydroxyhexanoyl-[acyl-carrier protein] + NADP+ <=> 3-Oxohexanoyl-[acp] + NADPH + H+ (R04953, EC 1.1.1.100). Catalysed by 3-oxoacyl-[acyl-carrier protein] reductase: Adeg_0287, Adeg_0958.
Step 7: (3R)-3-Hydroxyhexanoyl-[acyl-carrier protein] <=> trans-Hex-2-enoyl-[acp]. (3R)-3-Hydroxyhexanoyl-[acyl-carrier protein] <=> trans-Hex-2-enoyl-[acp] + H2O (R04954, EC 4.2.1.59). Catalysed by 3-hydroxyacyl-[acyl-carrier-protein] dehydratase: Adeg_1972.
Step 8: trans-Hex-2-enoyl-[acp] <=> Hexanoyl-[acp]. Hexanoyl-[acp] + NAD+ <=> trans-Hex-2-enoyl-[acp] + NADH + H+ (R04955, EC 1.3.1.9). Catalysed by enoyl-[acyl-carrier protein] reductase I: Adeg_0903. Alternatively: Hexanoyl-[acp] + NADP+ <=> trans-Hex-2-enoyl-[acp] + NADPH + H+ (R04956, EC 1.3.1.10). Catalysed by enoyl-[acyl-carrier protein] reductase I: Adeg_0903.
Step 9: Hexanoyl-[acp] + Malonyl-[acyl-carrier protein] <=> 3-Oxooctanoyl-[acp]. Hexanoyl-[acp] + Malonyl-[acyl-carrier protein] <=> 3-Oxooctanoyl-[acp] + CO2 + Acyl-carrier protein (R04957, EC 2.3.1.179). Catalysed by 3-oxoacyl-[acyl-carrier-protein] synthase II: Adeg_0960.
Step 10: 3-Oxooctanoyl-[acp] <=> (3R)-3-Hydroxyoctanoyl-[acyl-carrier protein]. (3R)-3-Hydroxyoctanoyl-[acyl-carrier protein] + NADP+ <=> 3-Oxooctanoyl-[acp] + NADPH + H+ (R04536, EC 1.1.1.100). Catalysed by 3-oxoacyl-[acyl-carrier protein] reductase: Adeg_0287, Adeg_0958.
Step 11: (3R)-3-Hydroxyoctanoyl-[acyl-carrier protein] <=> trans-Oct-2-enoyl-[acp]. (3R)-3-Hydroxyoctanoyl-[acyl-carrier protein] <=> trans-Oct-2-enoyl-[acp] + H2O (R04537, EC 4.2.1.59). Catalysed by 3-hydroxyacyl-[acyl-carrier-protein] dehydratase: Adeg_1972.
Step 12: trans-Oct-2-enoyl-[acp] <=> Octanoyl-[acp]. Octanoyl-[acp] + NAD+ <=> trans-Oct-2-enoyl-[acp] + NADH + H+ (R04958, EC 1.3.1.9). Catalysed by enoyl-[acyl-carrier protein] reductase I: Adeg_0903. Alternatively: Octanoyl-[acp] + NADP+ <=> trans-Oct-2-enoyl-[acp] + NADPH + H+ (R04959, EC 1.3.1.10). Catalysed by enoyl-[acyl-carrier protein] reductase I: Adeg_0903.
Step 13: Octanoyl-[acp] + Malonyl-[acyl-carrier protein] <=> 3-Oxodecanoyl-[acp]. Octanoyl-[acp] + Malonyl-[acyl-carrier protein] <=> 3-Oxodecanoyl-[acp] + CO2 + Acyl-carrier protein (R04960, EC 2.3.1.179). Catalysed by 3-oxoacyl-[acyl-carrier-protein] synthase II: Adeg_0960.
Step 14: 3-Oxodecanoyl-[acp] <=> (3R)-3-Hydroxydecanoyl-[acyl-carrier protein]. (3R)-3-Hydroxydecanoyl-[acyl-carrier protein] + NADP+ <=> 3-Oxodecanoyl-[acp] + NADPH (R04534, EC 1.1.1.100). Catalysed by 3-oxoacyl-[acyl-carrier protein] reductase: Adeg_0287, Adeg_0958.
Step 15: (3R)-3-Hydroxydecanoyl-[acyl-carrier protein] <=> trans-Dec-2-enoyl-[acp]. (3R)-3-Hydroxydecanoyl-[acyl-carrier protein] <=> trans-Dec-2-enoyl-[acp] + H2O (R04535, EC 4.2.1.59). Catalysed by 3-hydroxyacyl-[acyl-carrier-protein] dehydratase: Adeg_1972.
Step 16: trans-Dec-2-enoyl-[acp] <=> Decanoyl-[acp]. Decanoyl-[acp] + NAD+ <=> trans-Dec-2-enoyl-[acp] + NADH + H+ (R04961, EC 1.3.1.9). Catalysed by enoyl-[acyl-carrier protein] reductase I: Adeg_0903. Alternatively: Decanoyl-[acp] + NADP+ <=> trans-Dec-2-enoyl-[acp] + NADPH + H+ (R04962, EC 1.3.1.10). Catalysed by enoyl-[acyl-carrier protein] reductase I: Adeg_0903.
Step 17: Decanoyl-[acp] + Malonyl-[acyl-carrier protein] <=> 3-Oxododecanoyl-[acp]. Decanoyl-[acp] + Malonyl-[acyl-carrier protein] <=> 3-Oxododecanoyl-[acp] + CO2 + Acyl-carrier protein (R04963, EC 2.3.1.179). Catalysed by 3-oxoacyl-[acyl-carrier-protein] synthase II: Adeg_0960.
Step 18: 3-Oxododecanoyl-[acp] <=> (3R)-3-Hydroxydodecanoyl-[acyl-carrier protein]. (3R)-3-Hydroxydodecanoyl-[acyl-carrier protein] + NADP+ <=> 3-Oxododecanoyl-[acp] + NADPH + H+ (R04964, EC 1.1.1.100). Catalysed by 3-oxoacyl-[acyl-carrier protein] reductase: Adeg_0287, Adeg_0958.
Step 19: (3R)-3-Hydroxydodecanoyl-[acyl-carrier protein] <=> trans-Dodec-2-enoyl-[acp]. (3R)-3-Hydroxydodecanoyl-[acyl-carrier protein] <=> trans-Dodec-2-enoyl-[acp] + H2O (R04965, EC 4.2.1.59). Catalysed by 3-hydroxyacyl-[acyl-carrier-protein] dehydratase: Adeg_1972.
Step 20: trans-Dodec-2-enoyl-[acp] <=> Dodecanoyl-[acyl-carrier protein]. Dodecanoyl-[acyl-carrier protein] + NAD+ <=> trans-Dodec-2-enoyl-[acp] + NADH + H+ (R04724, EC 1.3.1.9). Catalysed by enoyl-[acyl-carrier protein] reductase I: Adeg_0903. Alternatively: Dodecanoyl-[acyl-carrier protein] + NADP+ <=> trans-Dodec-2-enoyl-[acp] + NADPH + H+ (R04725, EC 1.3.1.10). Catalysed by enoyl-[acyl-carrier protein] reductase I: Adeg_0903.
Step 21: Dodecanoyl-[acyl-carrier protein] + Malonyl-[acyl-carrier protein] <=> 3-Oxotetradecanoyl-[acp]. Dodecanoyl-[acyl-carrier protein] + Malonyl-[acyl-carrier protein] <=> 3-Oxotetradecanoyl-[acp] + CO2 + Acyl-carrier protein (R04726, EC 2.3.1.179). Catalysed by 3-oxoacyl-[acyl-carrier-protein] synthase II: Adeg_0960.
Step 22: 3-Oxotetradecanoyl-[acp] <=> (3R)-3-Hydroxytetradecanoyl-[acyl-carrier protein]. (3R)-3-Hydroxytetradecanoyl-[acyl-carrier protein] + NADP+ <=> 3-Oxotetradecanoyl-[acp] + NADPH + H+ (R04566, EC 1.1.1.100). Catalysed by 3-oxoacyl-[acyl-carrier protein] reductase: Adeg_0287, Adeg_0958.
Step 23: (3R)-3-Hydroxytetradecanoyl-[acyl-carrier protein] <=> trans-Tetradec-2-enoyl-[acp]. (3R)-3-Hydroxytetradecanoyl-[acyl-carrier protein] <=> trans-Tetradec-2-enoyl-[acp] + H2O (R04568, EC 4.2.1.59). Catalysed by 3-hydroxyacyl-[acyl-carrier-protein] dehydratase: Adeg_1972.
Step 24: trans-Tetradec-2-enoyl-[acp] <=> Tetradecanoyl-[acp]. Tetradecanoyl-[acp] + NAD+ <=> trans-Tetradec-2-enoyl-[acp] + NADH + H+ (R04966, EC 1.3.1.9). Catalysed by enoyl-[acyl-carrier protein] reductase I: Adeg_0903. Alternatively: Tetradecanoyl-[acp] + NADP+ <=> trans-Tetradec-2-enoyl-[acp] + NADPH + H+ (R04967, EC 1.3.1.10). Catalysed by enoyl-[acyl-carrier protein] reductase I: Adeg_0903.
Step 25: Tetradecanoyl-[acp] + Malonyl-[acyl-carrier protein] <=> 3-Oxohexadecanoyl-[acp]. Tetradecanoyl-[acp] + Malonyl-[acyl-carrier protein] <=> 3-Oxohexadecanoyl-[acp] + CO2 + Acyl-carrier protein (R04968, EC 2.3.1.179). Catalysed by 3-oxoacyl-[acyl-carrier-protein] synthase II: Adeg_0960.
Step 26: 3-Oxohexadecanoyl-[acp] <=> (3R)-3-Hydroxypalmitoyl-[acyl-carrier protein]. (3R)-3-Hydroxypalmitoyl-[acyl-carrier protein] + NADP+ <=> 3-Oxohexadecanoyl-[acp] + NADPH + H+ (R04543, EC 1.1.1.100). Catalysed by 3-oxoacyl-[acyl-carrier protein] reductase: Adeg_0287, Adeg_0958.
Step 27: (3R)-3-Hydroxypalmitoyl-[acyl-carrier protein] <=> trans-Hexadec-2-enoyl-[acp]. (3R)-3-Hydroxypalmitoyl-[acyl-carrier protein] <=> trans-Hexadec-2-enoyl-[acp] + H2O (R04544, EC 4.2.1.59). Catalysed by 3-hydroxyacyl-[acyl-carrier-protein] dehydratase: Adeg_1972.
Step 28: trans-Hexadec-2-enoyl-[acp] <=> Hexadecanoyl-[acp]. Hexadecanoyl-[acp] + NAD+ <=> trans-Hexadec-2-enoyl-[acp] + NADH + H+ (R04969, EC 1.3.1.9). Catalysed by enoyl-[acyl-carrier protein] reductase I: Adeg_0903. Alternatively: Hexadecanoyl-[acp] + NADP+ <=> trans-Hexadec-2-enoyl-[acp] + NADPH + H+ (R04970, EC 1.3.1.10). Catalysed by enoyl-[acyl-carrier protein] reductase I: Adeg_0903.

Reaction sequence 2:
Step 1: Pyruvate <=> (S)-2-Acetolactate. (S)-2-Acetolactate + CO2 <=> 2 Pyruvate (R00226, EC 2.2.1.6). Catalysed by acetolactate synthase I/II/III large subunit: Adeg_0223; acetolactate synthase I/III small subunit: Adeg_0224.
Step 2: (S)-2-Acetolactate <=> 3-Hydroxy-3-methyl-2-oxobutanoic acid (R05071, EC 1.1.1.86). Catalysed by ketol-acid reductoisomerase: Adeg_0225.
Step 3: 3-Hydroxy-3-methyl-2-oxobutanoic acid => (R)-2,3-Dihydroxy-3-methylbutanoate. (R)-2,3-Dihydroxy-3-methylbutanoate + NADP+ <=> 3-Hydroxy-3-methyl-2-oxobutanoic acid + NADPH + H+ (R04440, EC 1.1.1.86). Catalysed by ketol-acid reductoisomerase: Adeg_0225.
* Alternative to steps 2-3: (S)-2-Acetolactate => (R)-2,3-Dihydroxy-3-methylbutanoate. (R)-2,3-Dihydroxy-3-methylbutanoate + NADP+ <=> (S)-2-Acetolactate + NADPH + H+ (R04439, EC 1.1.1.86). Catalysed by ketol-acid reductoisomerase: Adeg_0225.
Step 4: (R)-2,3-Dihydroxy-3-methylbutanoate <=> 3-Methyl-2-oxobutanoic acid. (R)-2,3-Dihydroxy-3-methylbutanoate <=> 3-Methyl-2-oxobutanoic acid + H2O (R04441, EC 4.2.1.9). Catalysed by dihydroxy-acid dehydratase: Adeg_0222.
Step 5: 3-Methyl-2-oxobutanoic acid <=> L-Valine. L-Valine + 2-Oxoglutarate <=> 3-Methyl-2-oxobutanoic acid + L-Glutamate (R01214, EC 2.6.1.42). Catalysed by branched-chain amino acid aminotransferase: Adeg_0221.
Step 6: New starting compound: 2-Oxobutanoate <=> (S)-2-Aceto-2-hydroxybutanoate. Pyruvate + 2-Oxobutanoate <=> (S)-2-Aceto-2-hydroxybutanoate + CO2 (R08648, EC 2.2.1.6). Catalysed by acetolactate synthase I/II/III large subunit: Adeg_0223; acetolactate synthase I/III small subunit: Adeg_0224.
Step 7: (S)-2-Aceto-2-hydroxybutanoate <=> (R)-3-Hydroxy-3-methyl-2-oxopentanoate (R05069, EC 1.1.1.86). Catalysed by ketol-acid reductoisomerase: Adeg_0225.
Step 8: (R)-3-Hydroxy-3-methyl-2-oxopentanoate => (R)-2,3-Dihydroxy-3-methylpentanoate. (R)-2,3-Dihydroxy-3-methylpentanoate + NADP+ <=> (R)-3-Hydroxy-3-methyl-2-oxopentanoate + NADPH + H+ (R05068, EC 1.1.1.86). Catalysed by ketol-acid reductoisomerase: Adeg_0225.
Step 9: (R)-2,3-Dihydroxy-3-methylpentanoate <=> (S)-3-Methyl-2-oxopentanoic acid. (R)-2,3-Dihydroxy-3-methylpentanoate <=> (S)-3-Methyl-2-oxopentanoic acid + H2O (R05070, EC 4.2.1.9). Catalysed by dihydroxy-acid dehydratase: Adeg_0222.
Step 10: (S)-3-Methyl-2-oxopentanoic acid <=> L-Isoleucine. L-Isoleucine + 2-Oxoglutarate <=> (S)-3-Methyl-2-oxopentanoic acid + L-Glutamate (R02199, EC 2.6.1.42). Catalysed by branched-chain amino acid aminotransferase: Adeg_0221.

Reaction sequence 3:
Step 1: 5-Phospho-alpha-D-ribose 1-diphosphate <=> 1-(5-Phospho-D-ribosyl)-ATP. 1-(5-Phospho-D-ribosyl)-ATP + Diphosphate <=> ATP + 5-Phospho-alpha-D-ribose 1-diphosphate (R01071, EC 2.4.2.17). Catalysed by ATP phosphoribosyltransferase: Adeg_2063.
Step 2: 1-(5-Phospho-D-ribosyl)-ATP <=> Phosphoribosyl-AMP. 1-(5-Phospho-D-ribosyl)-ATP + H2O <=> Phosphoribosyl-AMP + Diphosphate (R04035, EC 3.6.1.31). Catalysed by phosphoribosyl-AMP cyclohydrolase / phosphoribosyl-ATP pyrophosphohydrolase: Adeg_0318.
Step 3: Phosphoribosyl-AMP <=> 5-(5-Phospho-D-ribosylaminoformimino)-1-(5-phosphoribosyl)-imidazole-4-carboxamide. Phosphoribosyl-AMP + H2O <=> 5-(5-Phospho-D-ribosylaminoformimino)-1-(5-phosphoribosyl)-imidazole-4-carboxamide (R04037, EC 3.5.4.19). Catalysed by phosphoribosyl-AMP cyclohydrolase / phosphoribosyl-ATP pyrophosphohydrolase: Adeg_0318.
Step 4: 5-(5-Phospho-D-ribosylaminoformimino)-1-(5-phosphoribosyl)-imidazole-4-carboxamide <=> N-(5'-Phospho-D-1'-ribulosylformimino)-5-amino-1-(5''-phospho-D-ribosyl)-4-imidazolecarboxamide (R04640, EC 5.3.1.16). Catalysed by phosphoribosylformimino-5-aminoimidazole carboxamide ribotide isomerase: Adeg_0316.
Step 5: N-(5'-Phospho-D-1'-ribulosylformimino)-5-amino-1-(5''-phospho-D-ribosyl)-4-imidazolecarboxamide <=> D-erythro-1-(Imidazol-4-yl)glycerol 3-phosphate. N-(5'-Phospho-D-1'-ribulosylformimino)-5-amino-1-(5''-phospho-D-ribosyl)-4-imidazolecarboxamide + L-Glutamine <=> D-erythro-1-(Imidazol-4-yl)glycerol 3-phosphate + 1-(5'-Phosphoribosyl)-5-amino-4-imidazolecarboxamide + L-Glutamate (R04558, EC 4.3.2.10). Catalysed by imidazole glycerol-phosphate synthase subunit HisF: Adeg_0317; imidazole glycerol-phosphate synthase subunit HisH: Adeg_0315.
Step 6: D-erythro-1-(Imidazol-4-yl)glycerol 3-phosphate <=> 3-(Imidazol-4-yl)-2-oxopropyl phosphate. D-erythro-1-(Imidazol-4-yl)glycerol 3-phosphate <=> 3-(Imidazol-4-yl)-2-oxopropyl phosphate + H2O (R03457, EC 4.2.1.19). Catalysed by imidazoleglycerol-phosphate dehydratase: Adeg_0314.
Step 7: 3-(Imidazol-4-yl)-2-oxopropyl phosphate <=> L-Histidinol phosphate. L-Histidinol phosphate + 2-Oxoglutarate <=> 3-(Imidazol-4-yl)-2-oxopropyl phosphate + L-Glutamate (R03243, EC 2.6.1.9). Catalysed by histidinol-phosphate aminotransferase: Adeg_1155.
Step 8: L-Histidinol phosphate <=> L-Histidinol. L-Histidinol phosphate + H2O <=> L-Histidinol + Orthophosphate (R03013, EC 3.1.3.15). Catalysed by histidinol-phosphatase (PHP family): Adeg_0204.
Step 9: L-Histidinol <=> L-Histidinal. L-Histidinol + NAD+ <=> L-Histidinal + NADH + H+ (R03012, EC 1.1.1.23). Catalysed by histidinol dehydrogenase: Adeg_0313.
Step 10: L-Histidinal <=> L-Histidine. L-Histidinal + H2O + NAD+ <=> L-Histidine + NADH + H+ (R01163, EC 1.1.1.23). Catalysed by histidinol dehydrogenase: Adeg_0313.

Reaction sequence 4:
Step 1: alpha-D-Glucose <=> alpha-D-Glucose 6-phosphate. ATP + alpha-D-Glucose <=> ADP + alpha-D-Glucose 6-phosphate (R01786, EC 2.7.1.2). Catalysed by glucokinase: Adeg_1821.
Step 2: alpha-D-Glucose 6-phosphate <=> D-Fructose 6-phosphate (R13199, EC 5.3.1.9). Catalysed by glucose-6-phosphate isomerase: Adeg_1622.
Step 3: D-Fructose 6-phosphate <=> D-Fructose 1,6-bisphosphate. ATP + D-Fructose 6-phosphate <=> ADP + D-Fructose 1,6-bisphosphate (R00756, EC 2.7.1.11). Catalysed by 6-phosphofructokinase 1: Adeg_0439; ATP-dependent phosphofructokinase / diphosphate-dependent phosphofructokinase: Adeg_1234.
Step 4: D-Fructose 1,6-bisphosphate <=> Glycerone phosphate + D-Glyceraldehyde 3-phosphate (R01068, EC 4.1.2.13). Catalysed by fructose 1,6-bisphosphate aldolase/phosphatase: Adeg_0665, Adeg_1859; fructose-bisphosphate aldolase, class II: Adeg_0056.
Step 5: Glycerone phosphate <=> D-Glyceraldehyde 3-phosphate. D-Glyceraldehyde 3-phosphate <=> Glycerone phosphate (R01015, EC 5.3.1.1). Catalysed by triosephosphate isomerase (TIM): Adeg_1615.
Step 6: D-Glyceraldehyde 3-phosphate <=> 3-Phospho-D-glyceroyl phosphate. D-Glyceraldehyde 3-phosphate + Orthophosphate + NAD+ <=> 3-Phospho-D-glyceroyl phosphate + NADH + H+ (R01061, EC 1.2.1.12). Catalysed by glyceraldehyde 3-phosphate dehydrogenase (phosphorylating): Adeg_1617, Adeg_1711, Adeg_1857.
Step 7: 3-Phospho-D-glyceroyl phosphate <=> 3-Phospho-D-glycerate. ATP + 3-Phospho-D-glycerate <=> ADP + 3-Phospho-D-glyceroyl phosphate (R01512, EC 2.7.2.3). Catalysed by phosphoglycerate kinase: Adeg_1616.
Step 8: 3-Phospho-D-glycerate <=> 2-Phospho-D-glycerate. 2-Phospho-D-glycerate <=> 3-Phospho-D-glycerate (R01518, EC 5.4.2.12). Catalysed by 2,3-bisphosphoglycerate-independent phosphoglycerate mutase: Adeg_0182, Adeg_1600.
Step 9: 2-Phospho-D-glycerate <=> Phosphoenolpyruvate. 2-Phospho-D-glycerate <=> Phosphoenolpyruvate + H2O (R00658, EC 4.2.1.11). Catalysed by enolase 1/2/3: Adeg_1614.
Step 10: Phosphoenolpyruvate <=> Pyruvate. ATP + Pyruvate <=> ADP + Phosphoenolpyruvate (R00200, EC 2.7.1.40). Catalysed by pyruvate kinase: Adeg_0440.

Reaction sequence 5:
Step 1: L-Aspartate <=> 4-Phospho-L-aspartate. ATP + L-Aspartate <=> ADP + 4-Phospho-L-aspartate (R00480, EC 2.7.2.4). Catalysed by aspartate kinase: Adeg_0884.
Step 2: 4-Phospho-L-aspartate <=> L-Aspartate 4-semialdehyde. L-Aspartate 4-semialdehyde + Orthophosphate + NADP+ <=> 4-Phospho-L-aspartate + NADPH + H+ (R02291, EC 1.2.1.11). Catalysed by aspartate-semialdehyde dehydrogenase: Adeg_0350.
Step 3: L-Aspartate 4-semialdehyde <=> (2S,4S)-4-Hydroxy-2,3,4,5-tetrahydrodipicolinate. L-Aspartate 4-semialdehyde + Pyruvate <=> (2S,4S)-4-Hydroxy-2,3,4,5-tetrahydrodipicolinate + H2O (R10147, EC 4.3.3.7). Catalysed by 4-hydroxy-tetrahydrodipicolinate synthase: Adeg_0351.
Step 4: (2S,4S)-4-Hydroxy-2,3,4,5-tetrahydrodipicolinate <=> 2,3,4,5-Tetrahydrodipicolinate. 2,3,4,5-Tetrahydrodipicolinate + NAD+ + H2O <=> (2S,4S)-4-Hydroxy-2,3,4,5-tetrahydrodipicolinate + NADH + H+ (R04198, EC 1.17.1.8). Catalysed by 4-hydroxy-tetrahydrodipicolinate reductase: Adeg_0347. Alternatively: 2,3,4,5-Tetrahydrodipicolinate + NADP+ + H2O <=> (2S,4S)-4-Hydroxy-2,3,4,5-tetrahydrodipicolinate + NADPH + H+ (R04199, EC 1.17.1.8). Catalysed by 4-hydroxy-tetrahydrodipicolinate reductase: Adeg_0347.
Step 5: 2,3,4,5-Tetrahydrodipicolinate <=> LL-2,6-Diaminoheptanedioate. LL-2,6-Diaminoheptanedioate + 2-Oxoglutarate <=> 2,3,4,5-Tetrahydrodipicolinate + L-Glutamate + H2O (R07613, EC 2.6.1.83). Catalysed by LL-diaminopimelate aminotransferase: Adeg_1381.
Step 6: LL-2,6-Diaminoheptanedioate <=> meso-2,6-Diaminoheptanedioate (R02735, EC 5.1.1.7). Catalysed by diaminopimelate epimerase: Adeg_1382.
Step 7: meso-2,6-Diaminoheptanedioate <=> L-Lysine. meso-2,6-Diaminoheptanedioate <=> L-Lysine + CO2 (R00451, EC 4.1.1.20). Catalysed by diaminopimelate decarboxylase: Adeg_1303.

Reaction sequence 6:
Step 1: CO2 <=> CO. CO + H2O + 2 Oxidized ferredoxin <=> CO2 + 2 Reduced ferredoxin + 2 H+ (R07157, EC 1.2.7.4). Catalysed by anaerobic carbon-monoxide dehydrogenase catalytic subunit: Adeg_0335.
Step 2: From the substrate of step 1: CO2 <=> Formate. Formate + NADP+ <=> CO2 + NADPH + H+ (R00134, EC 1.17.1.10). Catalysed by formate dehydrogenase (NADP+) alpha subunit: Adeg_0156, Adeg_0334.
Step 3: Formate + Tetrahydrofolate <=> 10-Formyltetrahydrofolate. Tetrahydrofolate + Formate + ATP <=> ADP + Orthophosphate + 10-Formyltetrahydrofolate (R00943, EC 6.3.4.3). Catalysed by formate--tetrahydrofolate ligase: Adeg_2057.
Step 4: 10-Formyltetrahydrofolate <=> 5,10-Methenyltetrahydrofolate. 5,10-Methenyltetrahydrofolate + H2O <=> 10-Formyltetrahydrofolate + H+ (R01655, EC 3.5.4.9). Catalysed by methylenetetrahydrofolate dehydrogenase (NADP+) / methenyltetrahydrofolate cyclohydrolase: Adeg_1278; methenyltetrahydrofolate cyclohydrolase: Adeg_1277.
Step 5: 5,10-Methenyltetrahydrofolate <=> 5,10-Methylenetetrahydrofolate. 5,10-Methylenetetrahydrofolate + NADP+ <=> 5,10-Methenyltetrahydrofolate + NADPH (R01220, EC 1.5.1.5). Catalysed by methylenetetrahydrofolate dehydrogenase (NADP+) / methenyltetrahydrofolate cyclohydrolase: Adeg_1278.
Step 6: 5,10-Methylenetetrahydrofolate <=> 5-Methyltetrahydrofolate. 5-Methyltetrahydrofolate + NAD+ <=> 5,10-Methylenetetrahydrofolate + NADH + H+ (R07168, EC 1.5.1.54). Catalysed by methylenetetrahydrofolate reductase (NADH): Adeg_0345.
Step 7: CO + 5-Methyltetrahydrofolate => Tetrahydrofolate + Acetyl-CoA. 5-Methyltetrahydrofolate + Co(I) corrinoid protein + H+ <=> Methyl-Co(III) corrinoid protein + Tetrahydrofolate (R02289, EC 2.1.1.258). Catalysed by 5-methyltetrahydrofolate corrinoid/iron sulfur protein methyltransferase: Adeg_0341. Then: Acetyl-CoA + Co(I) corrinoid protein + H+ <=> CO + Methyl-Co(III) corrinoid protein + CoA (R08433, EC 2.3.1.169). Catalysed by acetyl-CoA synthase: Adeg_0336. Alternatively: Tetrahydrofolate + Acetyl-CoA <=> 5-Methyltetrahydrofolate + CoA + CO (R10243, EC 2.1.1.258, 2.3.1.169). Catalysed by acetyl-CoA decarbonylase/synthase, CODH/ACS complex subunit delta: Adeg_0340; acetyl-CoA decarbonylase/synthase, CODH/ACS complex subunit gamma: Adeg_0337; acetyl-CoA synthase: Adeg_0336; 5-methyltetrahydrofolate corrinoid/iron sulfur protein methyltransferase: Adeg_0341.

Reaction sequence 7:
Step 1: Phosphoenolpyruvate + D-Erythrose 4-phosphate <=> 2-Dehydro-3-deoxy-D-arabino-heptonate 7-phosphate. Phosphoenolpyruvate + D-Erythrose 4-phosphate + H2O <=> 2-Dehydro-3-deoxy-D-arabino-heptonate 7-phosphate + Orthophosphate (R01826, EC 2.5.1.54). Catalysed by 3-deoxy-7-phosphoheptulonate synthase: Adeg_1154, Adeg_1912.
Step 2: 2-Dehydro-3-deoxy-D-arabino-heptonate 7-phosphate <=> 3-Dehydroquinate. 2-Dehydro-3-deoxy-D-arabino-heptonate 7-phosphate <=> 3-Dehydroquinate + Orthophosphate (R03083, EC 4.2.3.4). Catalysed by 3-dehydroquinate synthase: Adeg_0659.
Step 3: 3-Dehydroquinate <=> 3-Dehydroshikimate. 3-Dehydroquinate <=> 3-Dehydroshikimate + H2O (R03084, EC 4.2.1.10). Catalysed by 3-dehydroquinate dehydratase II: Adeg_0662.
Step 4: 3-Dehydroshikimate <=> Shikimate. Shikimate + NADP+ <=> 3-Dehydroshikimate + NADPH + H+ (R02413, EC 1.1.1.25). Catalysed by shikimate dehydrogenase: Adeg_0656.
Step 5: Shikimate <=> Shikimate 3-phosphate. ATP + Shikimate <=> ADP + Shikimate 3-phosphate (R02412, EC 2.7.1.71). Catalysed by shikimate kinase: Adeg_0658.
Step 6: Shikimate 3-phosphate <=> 5-O-(1-Carboxyvinyl)-3-phosphoshikimate. Phosphoenolpyruvate + Shikimate 3-phosphate <=> Orthophosphate + 5-O-(1-Carboxyvinyl)-3-phosphoshikimate (R03460, EC 2.5.1.19). Catalysed by 3-phosphoshikimate 1-carboxyvinyltransferase: Adeg_1149.
Step 7: 5-O-(1-Carboxyvinyl)-3-phosphoshikimate <=> Chorismate. 5-O-(1-Carboxyvinyl)-3-phosphoshikimate <=> Chorismate + Orthophosphate (R01714, EC 4.2.3.5). Catalysed by chorismate synthase: Adeg_0657.

Reaction sequence 8:
Step 1: D-Fructose 6-phosphate <=> D-Glucosamine 6-phosphate. L-Glutamine + D-Fructose 6-phosphate <=> L-Glutamate + D-Glucosamine 6-phosphate (R00768, EC 2.6.1.16). Catalysed by glutamine---fructose-6-phosphate transaminase (isomerizing): Adeg_0231.
Step 2: D-Glucosamine 6-phosphate <=> alpha-D-Glucosamine 1-phosphate. alpha-D-Glucosamine 1-phosphate <=> D-Glucosamine 6-phosphate (R02060, EC 5.4.2.10). Catalysed by phosphoglucosamine mutase: Adeg_0230.
Step 3: alpha-D-Glucosamine 1-phosphate <=> N-Acetyl-alpha-D-glucosamine 1-phosphate. Acetyl-CoA + alpha-D-Glucosamine 1-phosphate <=> CoA + N-Acetyl-alpha-D-glucosamine 1-phosphate (R05332, EC 2.3.1.157). Catalysed by bifunctional UDP-N-acetylglucosamine pyrophosphorylase / glucosamine-1-phosphate N-acetyltransferase: Adeg_2079.
Step 4: N-Acetyl-alpha-D-glucosamine 1-phosphate <=> UDP-N-acetyl-alpha-D-glucosamine. UTP + N-Acetyl-alpha-D-glucosamine 1-phosphate <=> Diphosphate + UDP-N-acetyl-alpha-D-glucosamine (R00416, EC 2.7.7.23). Catalysed by bifunctional UDP-N-acetylglucosamine pyrophosphorylase / glucosamine-1-phosphate N-acetyltransferase: Adeg_2079.
Step 5: UDP-N-acetyl-alpha-D-glucosamine <=> UDP-N-acetyl-3-(1-carboxyvinyl)-D-glucosamine. Phosphoenolpyruvate + UDP-N-acetyl-alpha-D-glucosamine <=> UDP-N-acetyl-3-(1-carboxyvinyl)-D-glucosamine + Orthophosphate (R00660, EC 2.5.1.7). Catalysed by UDP-N-acetylglucosamine 1-carboxyvinyltransferase: Adeg_1561.
Step 6: UDP-N-acetyl-3-(1-carboxyvinyl)-D-glucosamine <=> UDP-N-acetylmuramate. UDP-N-acetylmuramate + NAD+ <=> UDP-N-acetyl-3-(1-carboxyvinyl)-D-glucosamine + NADH + H+ (R03191, EC 1.3.1.98). Catalysed by UDP-N-acetylmuramate dehydrogenase: Adeg_1562. Alternatively: UDP-N-acetylmuramate + NADP+ <=> UDP-N-acetyl-3-(1-carboxyvinyl)-D-glucosamine + NADPH + H+ (R03192, EC 1.3.1.98). Catalysed by UDP-N-acetylmuramate dehydrogenase: Adeg_1562.

Reaction sequence 9:
Step 1: Chorismate <=> Anthranilate. Chorismate + Ammonia <=> Anthranilate + Pyruvate + H2O (R00985, EC 4.1.3.27). Catalysed by anthranilate synthase component I: Adeg_1162; anthranilate synthase component II: Adeg_1161. Alternatively: Chorismate + L-Glutamine <=> Anthranilate + Pyruvate + L-Glutamate (R00986, EC 4.1.3.27). Catalysed by anthranilate synthase component I: Adeg_1162; anthranilate synthase component II: Adeg_1161.
Step 2: Anthranilate <=> N-(5-Phospho-D-ribosyl)anthranilate. N-(5-Phospho-D-ribosyl)anthranilate + Diphosphate <=> Anthranilate + 5-Phospho-alpha-D-ribose 1-diphosphate (R01073, EC 2.4.2.18). Catalysed by anthranilate phosphoribosyltransferase: Adeg_1160.
Step 3: N-(5-Phospho-D-ribosyl)anthranilate <=> 1-(2-Carboxyphenylamino)-1-deoxy-D-ribulose 5-phosphate (R03509, EC 5.3.1.24). Catalysed by phosphoribosylanthranilate isomerase: Adeg_1158.
Step 4: 1-(2-Carboxyphenylamino)-1-deoxy-D-ribulose 5-phosphate <=> Indoleglycerol phosphate. 1-(2-Carboxyphenylamino)-1-deoxy-D-ribulose 5-phosphate <=> Indoleglycerol phosphate + CO2 + H2O (R03508, EC 4.1.1.48). Catalysed by indole-3-glycerol phosphate synthase: Adeg_1159.
Step 5: Indoleglycerol phosphate <=> L-Tryptophan. L-Serine + Indoleglycerol phosphate <=> L-Tryptophan + D-Glyceraldehyde 3-phosphate + H2O (R02722, EC 4.2.1.20). Catalysed by tryptophan synthase alpha chain: Adeg_1156; tryptophan synthase beta chain: Adeg_1157.

Reaction sequence 10:
Step 1: L-Glutamate <=> N-Acetyl-L-glutamate. Acetyl-CoA + L-Glutamate <=> CoA + N-Acetyl-L-glutamate (R00259, EC 2.3.1.1). Catalysed by glutamate N-acetyltransferase / amino-acid N-acetyltransferase: Adeg_1832.
Step 2: N-Acetyl-L-glutamate <=> N-Acetyl-L-glutamate 5-phosphate. ATP + N-Acetyl-L-glutamate <=> ADP + N-Acetyl-L-glutamate 5-phosphate (R02649, EC 2.7.2.8). Catalysed by acetylglutamate kinase: Adeg_1831.
Step 3: N-Acetyl-L-glutamate 5-phosphate <=> N-Acetyl-L-glutamate 5-semialdehyde. N-Acetyl-L-glutamate 5-semialdehyde + Orthophosphate + NADP+ <=> N-Acetyl-L-glutamate 5-phosphate + NADPH + H+ (R03443, EC 1.2.1.38). Catalysed by N-acetyl-gamma-glutamyl-phosphate reductase: Adeg_1833.
Step 4: N-Acetyl-L-glutamate 5-semialdehyde <=> N-Acetylornithine. N-Acetylornithine + 2-Oxoglutarate <=> N-Acetyl-L-glutamate 5-semialdehyde + L-Glutamate (R02283, EC 2.6.1.11). Catalysed by acetylornithine/N-succinyldiaminopimelate aminotransferase: Adeg_1830.
Step 5: N-Acetylornithine <=> L-Ornithine. N-Acetylornithine + H2O <=> Acetate + L-Ornithine (R00669, EC 3.5.1.16). Catalysed by acetylornithine deacetylase: Adeg_1671. Alternatively: N-Acetylornithine + L-Glutamate <=> L-Ornithine + N-Acetyl-L-glutamate (R02282, EC 2.3.1.35). Catalysed by glutamate N-acetyltransferase / amino-acid N-acetyltransferase: Adeg_1832.

Reaction sequence 11:
Step 1: L-Aspartate <=> 4-Phospho-L-aspartate. Reaction R00480 (Adeg_0884), as in step 1 of reaction sequence 5.
Step 2: 4-Phospho-L-aspartate <=> L-Aspartate 4-semialdehyde. Reaction R02291 (Adeg_0350), as in step 2 of reaction sequence 5.
Step 3: L-Aspartate 4-semialdehyde <=> L-Homoserine. L-Homoserine + NAD+ <=> L-Aspartate 4-semialdehyde + NADH + H+ (R01773, EC 1.1.1.3). Catalysed by homoserine dehydrogenase: Adeg_0882. Alternatively: L-Homoserine + NADP+ <=> L-Aspartate 4-semialdehyde + NADPH + H+ (R01775, EC 1.1.1.3). Catalysed by homoserine dehydrogenase: Adeg_0882.
Step 4: L-Homoserine <=> O-Phospho-L-homoserine. ATP + L-Homoserine <=> ADP + O-Phospho-L-homoserine (R01771, EC 2.7.1.39). Catalysed by homoserine kinase: Adeg_0883.
Step 5: O-Phospho-L-homoserine <=> L-Threonine. O-Phospho-L-homoserine + H2O <=> L-Threonine + Orthophosphate (R01466, EC 4.2.3.1). Catalysed by threonine synthase: Adeg_0107, Adeg_0568.

Reaction sequence 12:
Step 1: IMP <=> Xanthosine 5'-phosphate. IMP + NAD+ + H2O <=> Xanthosine 5'-phosphate + NADH + H+ (R01130, EC 1.1.1.205). Catalysed by IMP dehydrogenase: Adeg_1137.

The pathway described above: Metabolic pathways - Ammonifex degensii
KEGG pathway adg01100
Class: Pathway map
